Pathway: Arginine and proline metabolism - Gordonia sp. SMJS1
KEGG pathway gos00330
Organism: Gordonia sp. SMJS1 (Prokaryotes > Bacteria > Actinomycetota > Gordonia)
Genes are placed on KEGG's reference pathway by orthology. The organism may not use every step.
Class: Metabolism > Amino acid metabolism

Proline degradation, proline => glutamate (module M00970, complete in this genome)
1) L-Proline => (S)-1-Pyrroline-5-carboxylate. L-Proline + Quinone <=> (S)-1-Pyrroline-5-carboxylate + Hydroquinone (R01253, EC 1.5.5.2). Catalysed by proline dehydrogenase: QAD21_06320.
2) (S)-1-Pyrroline-5-carboxylate <=> L-Glutamate 5-semialdehyde. L-Glutamate 5-semialdehyde <=> (S)-1-Pyrroline-5-carboxylate + H2O (R03314). Non-enzymatic.
3) L-Glutamate 5-semialdehyde => L-Glutamate. L-Glutamate 5-semialdehyde + NADP+ + H2O <=> L-Glutamate + NADPH + H+ (R13148, EC 1.2.1.88). Catalysed by 1-pyrroline-5-carboxylate dehydrogenase: pruA (QAD21_06325).

Proline biosynthesis, glutamate => proline (module M00015, partly present)
1) L-Glutamate => L-Glutamyl 5-phosphate. ATP + L-Glutamate <=> ADP + L-Glutamyl 5-phosphate (R00239, EC 2.7.2.11). Catalysed by glutamate 5-kinase: proB (QAD21_09935).
2) L-Glutamyl 5-phosphate => L-Glutamate 5-semialdehyde. L-Glutamate 5-semialdehyde + Orthophosphate + NADP+ <=> L-Glutamyl 5-phosphate + NADPH + H+ (R03313, EC 1.2.1.41). Catalysed by glutamate-5-semialdehyde dehydrogenase: QAD21_16055.
3) L-Glutamate 5-semialdehyde <=> (S)-1-Pyrroline-5-carboxylate. L-Glutamate 5-semialdehyde <=> (S)-1-Pyrroline-5-carboxylate + H2O (R03314). Non-enzymatic.
4) (S)-1-Pyrroline-5-carboxylate <=> L-Proline. Reaction R01251. No gene is listed for this step.

Further reactions
- S-Adenosylmethioninamine + Putrescine => Spermidine. S-Adenosylmethioninamine + Putrescine <=> 5'-Methylthioadenosine + Spermidine (R01920, EC 2.5.1.16). Catalysed by spermidine synthase: QAD21_03195.
- N4-Acetylaminobutanal => 4-Acetamidobutanoate. N4-Acetylaminobutanal + NAD+ + H2O <=> 4-Acetamidobutanoate + NADH + H+ (R05050, EC 1.2.1.3). Catalysed by aldehyde dehydrogenase (NAD+): QAD21_04330, QAD21_07620, QAD21_18760, QAD21_20610.
- L-Ornithine <=> L-Glutamate 5-semialdehyde. L-Ornithine + 2-Oxoglutarate <=> L-Glutamate 5-semialdehyde + L-Glutamate (R00667, EC 2.6.1.13). Catalysed by ornithine--oxo-acid transaminase: rocD (QAD21_07860).
- L-Arginine => L-Ornithine. L-Arginine + H2O <=> L-Ornithine + Urea (R00551, EC 3.5.3.1). Catalysed by arginase: QAD21_01495.
- 4-Guanidinobutanamide => 4-Guanidinobutanoate. 4-Guanidinobutanamide + H2O <=> 4-Guanidinobutanoate + Ammonia (R03180, EC 3.5.1.4). Catalysed by amidase: QAD21_03145, QAD21_22490.
- 4-Aminobutyraldehyde => 4-Aminobutanoate. 4-Aminobutyraldehyde + NADP+ + H2O <=> 4-Aminobutanoate + NADPH + H+ (R01986, EC 1.2.1.3). Catalysed by aldehyde dehydrogenase (NAD+): QAD21_04330, QAD21_07620, QAD21_18760, QAD21_20610.
- 4-Aminobutyraldehyde => 4-Aminobutanoate. 4-Aminobutyraldehyde + NAD+ + H2O <=> 4-Aminobutanoate + NADH + H+ (R02549, EC 1.2.1.3). Catalysed by aldehyde dehydrogenase (NAD+): QAD21_04330, QAD21_07620, QAD21_18760, QAD21_20610.
- Putrescine => 4-Aminobutyraldehyde. Putrescine + Pyruvate <=> 4-Aminobutyraldehyde + L-Alanine (R08714, EC 2.6.1.113). Catalysed by putrescine---pyruvate transaminase: QAD21_10685.
- Creatinine <=> Creatine. Creatinine + H2O <=> Creatine (R01884, EC 3.5.2.10). Catalysed by creatinine amidohydrolase: QAD21_20240.
- Creatinine => N-Methylhydantoin. Creatinine + H2O <=> N-Methylhydantoin + Ammonia (R02922, EC 3.5.4.21). Catalysed by cytosine/creatinine deaminase: QAD21_16935.
- N-Methylhydantoin <=> N-Carbamoylsarcosine. ATP + N-Methylhydantoin + 2 H2O <=> ADP + Orthophosphate + N-Carbamoylsarcosine (R03187, EC 3.5.2.14). Catalysed by N-methylhydantoinase A: QAD21_00285; N-methylhydantoinase B: QAD21_00280.
- L-Glutamate 5-semialdehyde => L-Glutamate. L-Glutamate 5-semialdehyde + NAD+ + H2O <=> L-Glutamate + NADH + H+ (R00245, EC 1.2.1.88). Catalysed by 1-pyrroline-5-carboxylate dehydrogenase: pruA.
- (S)-1-Pyrroline-5-carboxylate => L-Glutamate. (S)-1-Pyrroline-5-carboxylate + NAD+ + 2 H2O <=> L-Glutamate + NADH + H+ (R00707, EC 1.2.1.88). Catalysed by 1-pyrroline-5-carboxylate dehydrogenase: pruA.
- L-4-Hydroxyglutamate semialdehyde => L-erythro-4-Hydroxyglutamate. L-erythro-4-Hydroxyglutamate + NADH + H+ <=> L-4-Hydroxyglutamate semialdehyde + NAD+ + H2O (R05051, EC 1.2.1.88). Catalysed by 1-pyrroline-5-carboxylate dehydrogenase: pruA.
- L-1-Pyrroline-3-hydroxy-5-carboxylate => L-erythro-4-Hydroxyglutamate. L-1-Pyrroline-3-hydroxy-5-carboxylate + NAD+ + 2 H2O <=> L-erythro-4-Hydroxyglutamate + NADH + H+ (R04444, EC 1.2.1.88). Catalysed by 1-pyrroline-5-carboxylate dehydrogenase: pruA.
- L-1-Pyrroline-3-hydroxy-5-carboxylate => L-erythro-4-Hydroxyglutamate. L-1-Pyrroline-3-hydroxy-5-carboxylate + NADP+ + 2 H2O <=> L-erythro-4-Hydroxyglutamate + NADPH + H+ (R04445, EC 1.2.1.88). Catalysed by 1-pyrroline-5-carboxylate dehydrogenase: pruA.
- Peptide => L-Proline. Peptide + H2O <=> L-Proline + Peptide (R00135, EC 3.4.11.5). Catalysed by proline iminopeptidase: pip (QAD21_15370).

Compounds on the reference map, across all species
Peptide; S-Adenosyl-L-methionine; Pyruvate; L-Glutamate; Glyoxylate; L-Arginine; L-Ornithine; Urea; Putrescine; L-Proline; Agmatine; Sarcosine; p-Coumaroyl-CoA; Creatine; Spermidine; 4-Aminobutanoate; Feruloyl-CoA; 5-Aminopentanoate; N-Carbamoylputrescine; L-Aspartate 4-semialdehyde; Nitric oxide; 4-Aminobutyraldehyde; Guanidinoacetate; Spermine; D-Proline; Creatinine; Homocarnosine; 1,3-Diaminopropane; 4-Guanidinobutanoate; N-Carbamoylsarcosine; 5-Amino-2-oxopentanoic acid; S-Adenosylmethioninamine; Hydroxyproline; L-Glutamate 5-semialdehyde; N-Acetyl-L-glutamate 5-semialdehyde; Nopaline; Phosphocreatine; N-Methylhydantoin; 4-Guanidinobutanal; N-Acetylputrescine; 4-Acetamidobutanoate; 4-Guanidinobutanamide; Phosphoguanidinoacetate; L-Glutamyl 5-phosphate; N2-Succinyl-L-arginine; Norspermidine; N2-Succinyl-L-ornithine; 1-Pyrroline-2-carboxylate; 5-Guanidino-2-oxopentanoate; (S)-1-Pyrroline-5-carboxylate; Octopine; L-1-Pyrroline-3-hydroxy-5-carboxylate; trans-3-Hydroxy-L-proline; N-Succinyl-L-glutamate; N-Succinyl-L-glutamate 5-semialdehyde; N(omega)-Hydroxyarginine; N4-Acetylaminobutanal; L-4-Hydroxyglutamate semialdehyde; L-Arginine phosphate; (4R)-4-Hydroxy-2-oxoglutarate; L-erythro-4-Hydroxyglutamate; Feruloylputrescine; gamma-L-Glutamylputrescine; gamma-Glutamyl-gamma-aminobutyraldehyde; 4-(L-gamma-Glutamylamino)butanoate; Carboxyspermidine; Carboxynorspermidine; p-Coumaroylputrescine; cis-3-Hydroxy-L-proline; N1-(3-Aminopropyl)agmatine; N1-[(S)-3-amino-3-carboxypropyl]agmatine

Modules complete in this genome
- Proline degradation, proline => glutamate (M00970)

Related pathways
- Citrate cycle (TCA cycle); Arginine biosynthesis; Alanine, aspartate and glutamate metabolism; Glycine, serine and threonine metabolism; Cysteine and methionine metabolism; Lysine degradation; beta-Alanine metabolism; D-Amino acid metabolism; Glutathione metabolism; Glyoxylate and dicarboxylate metabolism; Butanoate metabolism; Pantothenate and CoA biosynthesis
